NAD metabolism in Streptococcus agalactiae MRI Z1 012
Subsystem of AGORA2 Streptococcus agalactiae MRI Z1 012, a genome-scale metabolic model of Streptococcus agalactiae MRI Z1 012, version 2.01. It holds 14 reactions and 17 genes.

1. NAD Kinase (NADK), EC 2.7.1.23
   ATP + NAD+ => ADP + H+ + NADP+  (cytosol)
   Genes: SAG0139_RS116650

2. NAD kinase (dTTP) (NADK2), EC 2.7.1.23
   dTTP + NAD+ => dTDP + H+ + NADP+  (cytosol)
   Genes: SAG0139_RS116650

3. nicotinamide-nucleotide adenylyltransferase (NMNAT), EC 2.7.7.1, 2.7.7.18
   ATP + H+ + NMN => NAD+ + Diphosphate  (cytosol)
   Genes: SAG0139_RS118215

4. NMN phosphatase (NMNPH), EC 3.1.3.2
   ADP + H+ + NMN => ATP + N-Ribosylnicotinamide  (cytosol)
   Genes: SAG0139_RS115420

5. Purine-Nucleoside Phosphorylase (PNP), EC 2.4.2.-, 2.4.2.1
   phosphate + N-Ribosylnicotinamide <=> H+ + Nicotinamide + alpha-D-Ribose 1-phosphate  (cytosol)
   Genes: (SAG0139_RS117085 or SAG0139_RS117075) or SAG0139_RS117085 or (deoD [WP_000022113.1] or WP_000173380.1 or WP_001866071.1)

6. nicotinamidase (NNAM), EC 3.5.1.19
   H2O + Nicotinamide => Nicotinate + Ammonium  (cytosol)
   Genes: SAG0139_RS111145

7. NAPRTase (NAPRT), EC 2.4.2.11
   H+ + Nicotinate + 5-Phospho-alpha-D-ribose 1-diphosphate => Nicotinate D-ribonucleotide + Diphosphate  (cytosol)
   Genes: WP_000276185.1 or SAG0139_RS118405

8. Nicotinate-Nucleotide Adenylyltransferase (NNATr), EC 2.7.7.1, 2.7.7.18
   ATP + H+ + Nicotinate D-ribonucleotide => Deamino-NAD+ + Diphosphate  (cytosol)
   Genes: 1154863.3.599_4.peg

9. NAD synthase (nh3) (NADS1), EC 6.3.1.5, 6.3.5.1
   ATP + Deamino-NAD+ + Ammonium => AMP + H+ + NAD+ + Diphosphate  (cytosol)
   Genes: 1154863.3.561.peg

10. NAD Synthase (Glutamine-Hydrolysing) (NADS2), EC 6.3.5.1
   ATP + Deamino-NAD+ + L-glutamine + H2O => AMP + L-glutamate + H+ + NAD+ + Diphosphate  (cytosol)
   Genes: WP_001042250.1

11. Nicotinate-nucleotide dimethylbenzimidazole phosphoribosyltransferase (NNDMBRT), EC 2.4.2.21
   5,6-Dimethylbenzimidazole + Nicotinate D-ribonucleotide => N1-(5-Phospho-alpha-D-ribosyl)-5,6-dimethylbenzimidazole + H+ + Nicotinate  (cytosol)

12. nucleotide phosphatase (NP1_r), EC 2.4.2.1
   H+ + Nicotinate + alpha-D-Ribose 1-phosphate <=> Nicotinate D-ribonucleoside + phosphate  (cytosol)
   Genes: (SAG0139_RS117085 or SAG0139_RS117075) or (deoD [WP_000022113.1] or WP_000173380.1 or WP_001866071.1)

13. Nicotinate D-Ribonucleotide Phosphohydrolase (NT5C), EC 3.1.3.-, 3.1.3.5
   H2O + Nicotinate D-ribonucleotide => Nicotinate D-ribonucleoside + phosphate  (cytosol)
   Genes: SAG0139_RS120590

14. NADH peroxidase (NPR)
   Hydrogen peroxide + H+ + NADH => 2 H2O + NAD+  (cytosol)
   Genes: (SAG0139_RS116215 or SAG0139_RS119405) or (SAG0139_RS119405 or SAG0139_RS116215)

Genes: SAG0139_RS116650, 1154863.3.561.peg, WP_001042250.1, WP_000276185.1, SAG0139_RS118405, SAG0139_RS118215, SAG0139_RS115420, SAG0139_RS111145, 1154863.3.599_4.peg, SAG0139_RS117085, SAG0139_RS117075, deoD, WP_000173380.1, WP_001866071.1, SAG0139_RS116215, SAG0139_RS119405, SAG0139_RS120590